FNEB6-bin-1 (celawson87/reverseEcology), a genome-scale metabolic model of an organism or community that the file does not name: subsystems with one or two reactions
The model file names no subsystems; reactions are grouped by the subsystem or pathway that their identifiers have in BiGG, VMH, KEGG or MetaCyc, so a group may be only a fragment of its pathway.

Biosynthesis of siderophore group nonribosomal peptides
1. Isochorismate pyruvate-hydrolase (rxn02177_c), EC 3.3.2.1
   H2O + Isochorismate => Pyruvate + 2,3-Dihydroxy-2,3-dihydrobenzoate  (cytosol)
   Genes: FNEB6-bin-1_CDS_3012

Flavone and flavonol biosynthesis
1. UDP apiose apigenin 7 O beta D glucoside 2 O beta D apiofuranosyltransferase (rxn03120_c), EC 2.4.2.25
   UDP-apiose + Cosmetin <=> UDP + Apiin  (cytosol)
   Genes: FNEB6-bin-1_CDS_2698
2. S Adenosyl L methionine 5 7 4 trihydroxyflavone 4 O methyltransferase (rxn02548_c), EC 2.1.1.75
   S-Adenosyl-L-methionine + Apigenin <=> S-Adenosyl-homocysteine + H+ + Acacetin  (cytosol)
   Genes: FNEB6-bin-1_CDS_1733

Limonene and pinene degradation
1. trans-2-Methyl-5-isopropylhexa-2,5-dienal dehydrogenase (rxn04271_c), EC 1.2.1.-
   H2O + NAD + trans-2-Methyl-5-isopropylhexa-2,5-dienal <=> NADH + 2 H+ + trans-2-Methyl-5-isopropylhexa-2,5-dienoic acid  (cytosol)
   Genes: FNEB6-bin-1_CDS_1943
2. cis-2-Methyl-5-isopropylhexa-2,5-dienal dehydrogenase (rxn04270_c), EC 1.2.1.-
   H2O + NAD + cis-2-Methyl-5-isopropylhexa-2,5-dienal <=> NADH + 2 H+ + cis-2-Methyl-5-isopropylhexa-2,5-dienoic acid  (cytosol)
   Genes: FNEB6-bin-1_CDS_1943

superpathway of purines degradation in plants
1. Guanosine aminohydrolase (rxn01547_c), EC 3.5.4.15
   H2O + H+ + Guanosine <=> NH3 + Xanthosine  (cytosol)
   Genes: FNEB6-bin-1_CDS_2605

(aminomethyl)phosphonate degradation
1. diphosphate_phosphohydrolase (rxn00001_c), EC 3.6.1.1
   H2O + PPi => 2 Phosphate + H+  (cytosol)
   Genes: FNEB6-bin-1_CDS_1015

citrate lyase activation
1. ATP 3 dephospho CoA 5 triphosphoribosyltransferase (rxn09320_c), EC 2.4.2.52, 2.7.8.25
   ATP + Dephospho-CoA <=> Adenine + 2'-(5''-triphosphoribosyl)-3'-dephospho-CoA  (cytosol)
   Genes: FNEB6-bin-1_CDS_2864 or FNEB6-bin-1_CDS_1953

Clavulanic acid biosynthesis
1. rxn03762 (rxn03762_c), EC 2.5.1.66
   L-Arginine + Glyceraldehyde3-phosphate <=> Phosphate + H+ + L-N2-(2-Carboxyethyl)arginine  (cytosol)
   Genes: FNEB6-bin-1_CDS_2440

Riboflavin metabolism
1. ATP:riboflavin 5'-phosphotransferase (rxn00392_c), EC 2.7.1.26
   ATP + Riboflavin <=> ADP + FMN + H+  (cytosol)
   Genes: FNEB6-bin-1_CDS_2478 and FNEB6-bin-1_CDS_2478
2. ATP:FMN adenylyltransferase (rxn00122_c), EC 2.7.7.2
   ATP + FMN => PPi + FAD  (cytosol)
   Genes: FNEB6-bin-1_CDS_2478 and FNEB6-bin-1_CDS_2478

Carbon fixation in photosynthetic organisms
1. Sedoheptulose 1,7-bisphosphate D-glyceraldehyde-3-phosphate-lyase (rxn01334_c), EC 4.1.2.-, 4.1.2.13
   Sedoheptulose 1,7-bisphosphate <=> Glycerone-phosphate + D-Erythrose4-phosphate  (cytosol)
   Genes: FNEB6-bin-1_CDS_1931 or FNEB6-bin-1_CDS_1751
2. D Fructose 6 phosphate D glyceraldehyde 3 phosphate glycolaldehyde transferase (rxn00785_c), EC 2.2.1.1
   D-fructose-6-phosphate + Glyceraldehyde3-phosphate <=> D-Xylulose5-phosphate + D-Erythrose4-phosphate  (cytosol)
   Genes: FNEB6-bin-1_CDS_2569

Streptomycin biosynthesis
1. 1D myo Inositol 3 phosphate phosphohydrolase (rxn00883_c), EC 3.1.3.25
   H2O + Inositol 3-phosphate => Phosphate + L-Inositol  (cytosol)
   Genes: FNEB6-bin-1_CDS_2675
2. myo-Inositol:NAD+ 2-oxidoreductase (rxn00879_c), EC 1.1.1.18
   NAD + L-Inositol <=> NADH + H+ + 2-Inosose  (cytosol)
   Genes: FNEB6-bin-1_CDS_1553 or FNEB6-bin-1_CDS_1550 or FNEB6-bin-1_CDS_2939

Ascorbate and aldarate metabolism
1. L-Arabinonate hydro-lyase (rxn01828_c), EC 4.2.1.25
   L-Arabinonate => H2O + 2-Dehydro-3-deoxy-L-pentonate  (cytosol)
   Genes: FNEB6-bin-1_CDS_3042

Ether lipid metabolism
1. rxn07261 (rxn07261_c), EC 2.7.8.1
   CMP + 2 H+ + Plasmenylethanolamine <=> CDPethanolamine + 1-Alkenyl-2-acylglycerol  (cytosol)
   Genes: FNEB6-bin-1_CDS_2627
2. CDPethanolamine 1 alkyl 2 acylglycerol ethanolaminephosphotransferase (rxn07100_c), EC 2.7.8.1
   CDPethanolamine + 1-Alkyl-2-acylglycerol <=> CMP + 2 H+ + 1-Alkyl-2-acylglycerophosphoethanolamine  (cytosol)
   Genes: FNEB6-bin-1_CDS_2627

Indole alkaloid biosynthesis
1. S Adenosyl L methionine 16 methoxy 2 3 dihydro 3 hydroxytabersonine N methyltransferase (rxn02819_c), EC 2.1.1.99
   S-Adenosyl-L-methionine + 16-Methoxy-2,3-dihydro-3-hydroxytabersonine <=> S-Adenosyl-homocysteine + H+ + Deacetoxyvindoline  (cytosol)
   Genes: FNEB6-bin-1_CDS_2688

Selenocompound metabolism
1. selenophosphate L seryl tRNASec selenium transferase (rxn09244_c), EC 2.9.1.1
   H+ + Selenophosphate + L-Seryl-tRNA(Sec) <=> Phosphate + L-Selenocysteinyl-tRNA(Sec)  (cytosol)
   Genes: FNEB6-bin-1_CDS_2911

Taurine and hypotaurine metabolism
1. L-arginine:taurine amidinotransferase (rxn14301_c), EC 2.1.4.1
   L-Arginine + Taurine <=> Ornithine + Taurocyamine  (cytosol)
   Genes: FNEB6-bin-1_CDS_2570

superpathway of chorismate metabolism
1. GTP 7,8-8,9-dihydrolase (rxn00299_c), EC 3.5.4.16
   H2O + GTP => Formate + H+ + 7,8-Dihydroneopterin 3'-triphosphate  (cytosol)
   Genes: FNEB6-bin-1_CDS_1629

Polycyclic aromatic hydrocarbon degradation
1. rxn03921 (rxn03921_c), EC 1.2.1.-
   H2O + NAD + 1-Hydroxy-2-naphthaldehyde <=> NADH + 2 H+ + 1-Hydroxy-2-naphthoate  (cytosol)
   Genes: FNEB6-bin-1_CDS_1943
2. 2 formylbenzoate NAD oxidoreductase (rxn03915_c), EC 1.2.1.78
   H2O + NAD + o-Formylbenzoic acid <=> NADH + 2 H+ + Phthalate  (cytosol)
   Genes: FNEB6-bin-1_CDS_1943

Phenylpropanoid biosynthesis
1. beta-D-Glucosyl-2-coumarinate glucohydrolase (rxn03402_c), EC 3.2.1.21
   H2O + beta-D-Glucosyl-2-coumarinate <=> D-Glucose + 2-Coumarinate  (cytosol)
   Genes: FNEB6-bin-1_CDS_1575

Chloroalkane and chloroalkene degradation
1. trans-3-Chloro-2-propene-1-ol:NAD+ oxidoreductase (rxn14054_c), EC 1.1.1.1
   NAD + trans-3-Chloro-2-propene-1-ol <=> NADH + H+ + 3-Chloroallyl aldehyde  (cytosol)
   Genes: FNEB6-bin-1_CDS_1560 or FNEB6-bin-1_CDS_2839
2. cis-3-Chloro-2-propene-1-ol:NAD+ oxidoreductase (rxn14089_c), EC 1.1.1.1
   NAD + cis-3-Chloro-2-propene-1-ol <=> NADH + H+ + cis-3-Chloroallyl aldehyde  (cytosol)
   Genes: FNEB6-bin-1_CDS_1560 or FNEB6-bin-1_CDS_2839

Nitrogen metabolism
1. carbonate hydro lyase carbon dioxide forming (rxn00102_c), EC 4.2.1.1
   H+ + H2CO3 <=> H2O + CO2  (cytosol)
   Genes: FNEB6-bin-1_CDS_2029

Butanoate metabolism
1. Acetoin racemase (rxn02115_c), EC 5.1.2.4
   ACTN <=> (S)-Acetoin  (cytosol)
   Genes: FNEB6-bin-1_CDS_2848
2. Acetoacetate:CoA ligase (AMP-forming) (rxn00988_c), EC 6.2.1.16
   ATP + CoA + Acetoacetate => PPi + AMP + H+ + Acetoacetyl-CoA  (cytosol)
   Genes: FNEB6-bin-1_CDS_2968

sophoraflavanone G biosynthesis
1. dimethylallyl-diphosphate:leachianone-G 2''-dimethylallyltransferase (rxn14090_c), EC 2.5.1.71
   DMAPP + Leachianone G <=> PPi + H+ + Sophoraflavanone G  (cytosol)
   Genes: FNEB6-bin-1_CDS_2456
2. dimethylallyl-diphosphate:naringenin 8-dimethylallyltransferase (rxn14264_c), EC 2.5.1.70
   DMAPP + Naringenin <=> PPi + H+ + Flavaprenin  (cytosol)
   Genes: FNEB6-bin-1_CDS_1601

Fatty Acid Degradation
1. primary_alcohol:NAD+ oxidoreductase (rxn05871_c), EC 1.1.1.1, 1.1.1.71
   NAD + 1-Alcohol <=> NADH + H+ + RCHO  (cytosol)
   Genes: FNEB6-bin-1_CDS_2839 or FNEB6-bin-1_CDS_1560

Glutathione metabolism
1. L cysteinylglycine dipeptidase (rxn00650_c), EC 3.4.11.1, 3.4.11.2, 3.4.11.23
   H2O + Cys-Gly <=> Glycine + L-Cysteine  (cytosol)
   Genes: FNEB6-bin-1_CDS_2277 or (FNEB6-bin-1_CDS_1796 or FNEB6-bin-1_CDS_2935) or FNEB6-bin-1_CDS_2529
2. Thiosulfate:thiol sulfurtransferase (rxn06060_c), EC 2.8.1.3
   2 GSH + H2S2O3 <=> H+ + Sulfite + Oxidized glutathione + H2S  (cytosol)
   Genes: FNEB6-bin-1_CDS_2791 or FNEB6-bin-1_CDS_2924

heterolactic fermentation
1. rxn11040 (rxn11040_c), EC 1.1.1.343, 1.1.1.44
   NAD + 6-Phospho-D-gluconate <=> NADH + CO2 + D-Ribulose5-phosphate  (cytosol)
   Genes: FNEB6-bin-1_CDS_2154

ATP biosynthesis
1. F1_ATPase (rxn10042_c), EC 3.6.3.14, 7.1.2.2
   ADP [cytosol] + Phosphate [cytosol] + 4 H+ [extracellular] <=> H2O [cytosol] + ATP [cytosol] + 3 H+ [cytosol]
   Genes: FNEB6-bin-1_CDS_2443 and FNEB6-bin-1_CDS_2449 and FNEB6-bin-1_CDS_2444 and FNEB6-bin-1_CDS_2441 and FNEB6-bin-1_CDS_2442

Steroid biosynthesis
1. cholesterol ester acylhydrolase (rxn01066_c), EC 3.1.1.13
   H2O + Cholesterol ester <=> Carboxylic acid + H+ + Cholesterol  (cytosol)
   Genes: FNEB6-bin-1_CDS_3041

D-Alanine metabolism
1. alanine_racemase (rxn00283_c), EC 5.1.1.1
   L-Alanine <=> D-Alanine  (cytosol)
   Genes: FNEB6-bin-1_CDS_2294

Caprolactam degradation
1. Cyclohexylamine:oxygen oxidoreductase (deaminating) (rxn01600_c), EC 1.4.3.12
   H2O + O2 + Cyclohexanamine <=> NH3 + H2O2 + Cyclohexanone  (cytosol)
   Genes: FNEB6-bin-1_CDS_1624

Lipopolysaccharide biosynthesis
1. CTP:3-deoxy-D-manno-octulosonate cytidylyltransferase (rxn02405_c), EC 2.7.7.38
   CTP + KDO => PPi + H+ + CMP-KDO  (cytosol)
   Genes: FNEB6-bin-1_CDS_2490

aerobic respiration I (cytochrome c)
1. dihydronicotinamide adenine dinucleotide coenzyme Q reductase (rxn08975_c), EC 1.6.5.2, 1.6.5.3, 1.6.5.9
   NADH + H+ + Ubiquinone-8 => NAD + Ubiquinol-8  (cytosol)
   Genes: FNEB6-bin-1_CDS_1834
2. fumarate reductase complex ie FRD involved in anaerobic respiration repressed in aerobic respiration (rxn09272_c), EC 1.3.5.1, 1.3.99.1
   Succinate + Ubiquinone-8 <=> Fumarate + Ubiquinol-8  (cytosol)
   Genes: FNEB6-bin-1_CDS_2047 or (FNEB6-bin-1_CDS_2048 and FNEB6-bin-1_CDS_2047)

lactose degradation II
1. 3-Ketolactose galactohydrolase (rxn03273_c), EC 3.2.1.23
   H2O + 3-Ketolactose <=> beta-D-Glucose + 3-Keto-beta-D-galactose  (cytosol)
   Genes: FNEB6-bin-1_CDS_2228

Cyanoamino acid metabolism
1. (Z)-phenylacetaldehyde-oxime hydro-lyase (rxn07454_c), EC 4.99.1.7
   (Z)-Phenylacetaldehyde oxime <=> H2O + Benzyl cyanide  (cytosol)
   Genes: FNEB6-bin-1_CDS_2294

ophiobolin F biosynthesis
1. geranylgeranyl diphosphate isopentenyl diphosphate transtransferase (rxn05287_c), EC 2.5.1.81
   Isopentenyldiphosphate + Geranylgeranyl diphosphate => PPi + H+ + pendp  (cytosol)
   Genes: FNEB6-bin-1_CDS_1593

enterobacterial common antigen biosynthesis
1. UDP N acetyl D glucosamine undecaprenyl phosphate N acetyl D glucosamine phosphotransferase (rxn08040_c), EC 2.7.8.33
   UDP-N-acetylglucosamine + Undecaprenylphosphate <=> UMP + Undecaprenyl diphospho N-acetyl-glucosamine  (cytosol)
   Genes: FNEB6-bin-1_CDS_2451

Metabolism of xenobiotics by cytochrome P450
1. Trichloroethanol:NAD+ oxidoreductase (rxn04908_c), EC 1.1.1.1
   NADH + H+ + Chloral hydrate <=> H2O + NAD + Trichloroethanol  (cytosol)
   Genes: FNEB6-bin-1_CDS_1560 or FNEB6-bin-1_CDS_2839

Retinol metabolism
1. Retinol:NAD+ oxidoreductase (rxn01530_c), EC 1.1.1.1, 1.1.1.105
   NAD + Retinol <=> NADH + H+ + Retinal  (cytosol)
   Genes: FNEB6-bin-1_CDS_1560 or FNEB6-bin-1_CDS_2839

Thiamine metabolism
1. 1-Deoxy-D-xylulose-5-phosphate pyruvate-lyase (carboxylating) (rxn03909_c), EC 2.2.1.7
   Pyruvate + H+ + Glyceraldehyde3-phosphate => CO2 + 1-deoxy-D-xylulose5-phosphate  (cytosol)
   Genes: FNEB6-bin-1_CDS_2977
2. ATP:thiamin-phosphate phosphotransferase (rxn00438_c), EC 2.7.4.16
   ATP + H+ + Thiamine phosphate <=> ADP + TPP  (cytosol)
   Genes: FNEB6-bin-1_CDS_3008

Zeatin biosynthesis
1. 2-Isopentenyl-diphosphate:ATP delta2-isopentenyltransferase (rxn07841_c), EC 2.5.1.-, 2.5.1.112
   ATP + DMAPP <=> PPi + H+ + Isopentenyl-ATP  (cytosol)
   Genes: FNEB6-bin-1_CDS_1628
2. 2-Isopentenyl-diphosphate:ADP delta2-isopentenyltransferase (rxn07842_c), EC 2.5.1.-, 2.5.1.112
   ADP + DMAPP <=> PPi + H+ + Isopentenyl-ADP  (cytosol)
   Genes: FNEB6-bin-1_CDS_1628

long-chain fatty acid activation
1. acyl coenzyme A ligase (rxn09449_c), EC 6.2.1.3
   ATP + CoA + ocdca => PPi + AMP + H+ + strcoa  (cytosol)
   Genes: FNEB6-bin-1_CDS_2968
2. acyl coenzyme A ligase (rxn05736_c), EC 6.2.1.3
   ATP + CoA + Myristic acid => PPi + AMP + H+ + Myristoyl-CoA  (cytosol)
   Genes: FNEB6-bin-1_CDS_2968

Lysine degradation
1. N2 D 1 carboxylethyl L lysine NADP oxidoreductase L lysine forming (rxn00314_c), EC 1.5.1.16
   H2O + NADP + Lysopine <=> NADPH + Pyruvate + L-Lysine + H+  (cytosol)
   Genes: FNEB6-bin-1_CDS_1615

L-lysine biosynthesis V
1. rxn04658 (rxn04658_c), EC 1.2.1.-
   NADPH + H+ + N2-Acetyl-L-aminoadipyl-delta-phosphate => NADP + Phosphate + N2-Acetyl-L-aminoadipate semialdehyde  (cytosol)
   Genes: FNEB6-bin-1_CDS_1943

Sesquiterpenoid and triterpenoid biosynthesis
1. 2E 6E farnesyl diphosphate lyase 3E 6E alpha farnesene forming (rxn14294_c), EC 4.2.3.46
   Farnesyldiphosphate <=> PPi + H+ + alpha-Farnesene  (cytosol)
   Genes: FNEB6-bin-1_CDS_2870

Carbon fixation pathways in prokaryotes
1. Succinate:(acceptor) oxidoreductase (rxn00288_c), EC 1.3.99.1
   Fumarate + FADH2 => FAD + Succinate + H+  (cytosol)
   Genes: FNEB6-bin-1_CDS_2047 and FNEB6-bin-1_CDS_2048

superpathway of cytosolic glycolysis (plants), pyruvate dehydrogenase and TCA cycle
1. 2 Oxoglutarate dehydrogenase complex (rxn08094_c), EC 1.2.1.M9, 1.2.4.2, 1.8.1.4
   NAD + CoA + 2-Oxoglutarate <=> NADH + CO2 + Succinyl-CoA  (cytosol)
   Genes: FNEB6-bin-1_CDS_2141

Drug metabolism - other enzymes
1. 5 fluorouridine monophosphate diphosphate phospho alpha D ribosyl transferase (rxn11759_c), EC 2.4.2.10
   PRPP + 5-FU <=> PPi + 5-Fluorouridine monophosphate  (cytosol)
   Genes: FNEB6-bin-1_CDS_1922
2. 5'-deoxy-5-fluorocytidine aminohydrolase (rxn11749_c), EC 3.5.4.5
   H2O + H+ + 5'-Deoxy-5-fluorocytidine <=> NH3 + Doxifluridine  (cytosol)
   Genes: FNEB6-bin-1_CDS_1816

superpathway of histidine, purine, and pyrimidine biosynthesis
1. S dihydroorotate quinone oxidoreductase (rxn08335_c), EC 1.3.3.1, 1.3.5.2
   S-Dihydroorotate + Ubiquinone-8 => Orotate + Ubiquinol-8  (cytosol)
   Genes: FNEB6-bin-1_CDS_2858 and FNEB6-bin-1_CDS_2859

sedoheptulose bisphosphate bypass
1. ATP:Sedoheptulose 7-phosphate 1-phosphotransferase (rxn01343_c), EC 2.7.1.11
   ATP + Sedoheptulose7-phosphate <=> ADP + H+ + Sedoheptulose 1,7-bisphosphate  (cytosol)
   Genes: FNEB6-bin-1_CDS_2665

Glycosphingolipid biosynthesis - ganglio series
1. D Galactosyl N acetyl D galactosaminyl N acetylneuraminyl D galactosyl D glucosylceramide galactohydrolase (rxn11612_c), EC 3.2.1.23
   H2O + GM1 <=> Galactose + GM2  (cytosol)
   Genes: FNEB6-bin-1_CDS_2228

pentose phosphate pathway (oxidative branch) I
1. D glucose 6 phosphate NADP 1 oxidoreductase (rxn00604_c), EC 1.1.1.363, 1.1.1.49
   NADP + D-glucose-6-phosphate <=> NADPH + H+ + 6-phospho-D-glucono-1-5-lactone  (cytosol)
   Genes: FNEB6-bin-1_CDS_2153

2'-deoxymugineic acid phytosiderophore biosynthesis
1. S adenosyl L methionine S adenosyl L methionine 3 amino 3 carboxypropyltransferase (rxn00055_c), EC 2.5.1.43
   3 S-Adenosyl-L-methionine <=> 4 H+ + 3 5-Methylthioadenosine + Nicotianamine  (cytosol)
   Genes: FNEB6-bin-1_CDS_2392 or FNEB6-bin-1_CDS_2135